A KEGG organism pathway
Organism: Helicobacter pylori B8 (Prokaryotes > Bacteria > Campylobacterota > Helicobacter)
Genes are placed on KEGG's reference pathway by orthology. The organism may not use every step.

[Reaction sequence 1 (genes listed for only part of it)]
1) Pyruvate => (S)-2-Acetolactate. Reaction R00226. No gene is listed for this step.
2) (S)-2-Acetolactate <=> 3-Hydroxy-3-methyl-2-oxobutanoic acid (R05071, EC 1.1.1.86). Catalysed by ketol-acid reductoisomerase: ilvC (HPB8_1234).
3) 3-Hydroxy-3-methyl-2-oxobutanoic acid <=> (R)-2,3-Dihydroxy-3-methylbutanoate. (R)-2,3-Dihydroxy-3-methylbutanoate + NADP+ <=> 3-Hydroxy-3-methyl-2-oxobutanoic acid + NADPH + H+ (R04440, EC 1.1.1.86). Catalysed by ketol-acid reductoisomerase: ilvC.
- Alternative to steps 2-3: (S)-2-Acetolactate => (R)-2,3-Dihydroxy-3-methylbutanoate. (R)-2,3-Dihydroxy-3-methylbutanoate + NADP+ <=> (S)-2-Acetolactate + NADPH + H+ (R04439, EC 1.1.1.86). Catalysed by ketol-acid reductoisomerase: ilvC.
4) (R)-2,3-Dihydroxy-3-methylbutanoate => 3-Methyl-2-oxobutanoic acid. Reaction R04441. No gene is listed for this step.
5) 3-Methyl-2-oxobutanoic acid => L-Valine. L-Valine + 2-Oxoglutarate <=> 3-Methyl-2-oxobutanoic acid + L-Glutamate (R01214, EC 2.6.1.42). Catalysed by branched-chain amino acid aminotransferase: ilvE (HPB8_63).
6) New starting compound: 2-Oxobutanoate => (S)-2-Aceto-2-hydroxybutanoate. Reaction R08648. No gene is listed for this step.
7) (S)-2-Aceto-2-hydroxybutanoate <=> (R)-3-Hydroxy-3-methyl-2-oxopentanoate (R05069, EC 1.1.1.86). Catalysed by ketol-acid reductoisomerase: ilvC.
8) (R)-3-Hydroxy-3-methyl-2-oxopentanoate <=> (R)-2,3-Dihydroxy-3-methylpentanoate. (R)-2,3-Dihydroxy-3-methylpentanoate + NADP+ <=> (R)-3-Hydroxy-3-methyl-2-oxopentanoate + NADPH + H+ (R05068, EC 1.1.1.86). Catalysed by ketol-acid reductoisomerase: ilvC.
9) (R)-2,3-Dihydroxy-3-methylpentanoate => (S)-3-Methyl-2-oxopentanoic acid. Reaction R05070. No gene is listed for this step.
10) (S)-3-Methyl-2-oxopentanoic acid => L-Isoleucine. L-Isoleucine + 2-Oxoglutarate <=> (S)-3-Methyl-2-oxopentanoic acid + L-Glutamate (R02199, EC 2.6.1.42). Catalysed by branched-chain amino acid aminotransferase: ilvE.

[Further reactions]
- L-Leucine <=> 4-Methyl-2-oxopentanoate. L-Leucine + 2-Oxoglutarate <=> 4-Methyl-2-oxopentanoate + L-Glutamate (R01090, EC 2.6.1.42). Catalysed by branched-chain amino acid aminotransferase: ilvE.

Name of this pathway: Valine, leucine and isoleucine biosynthesis - Helicobacter pylori B8
KEGG pathway hpl00290
Class: Metabolism > Amino acid metabolism
